Redox Metabolism in an organism or community that the file does not name
Subsystem of SRR9205966.asm1 (Gibbons-Lab/2021_microbiome_course_data), a genome-scale metabolic model of an organism or community that the file does not name. It holds 4 reactions and 4 genes.
The model file names no subsystems; reactions are grouped by the subsystem or pathway that their identifiers have in BiGG, VMH, KEGG or MetaCyc, so a group may be only a fragment of its pathway.

1. CYTBD2
   2 H+ [cytosol] + Menaquinol 8 [cytosol] + 0.5 O2 [cytosol] → H2O [cytosol] + 2 H+ [extracellular space] + Menaquinone 8 [cytosol]
   Genes: k141_1_112 and k141_49_70

2. Nitronate Monooxygenase (NMO)
   Ethanolamine + Reduced FMN + O2 → Acetaldehyde + FMN C17H19N4O9P + Nitrite + 6 H+  (cytosol)
   Genes: k141_27_20

3. CMCBTFL
   Carboxymycobactin T (R=8 carbon, final carbon is carboxyl group) [cytosol] + Iron (Fe3+) [extracellular space] → Iron(III) chelated carboxymycobactin T (R=8 carbon, final carbon is carboxyl group) [cytosol]
   Genes: k141_29_11

4. CMCBTFU
   Iron(III) chelated carboxymycobactin T (R=8 carbon, final carbon is carboxyl group) → Carboxymycobactin T (R=8 carbon, final carbon is carboxyl group) + Iron (Fe3+) + H+  (cytosol)
   Genes: k141_29_11